Phenylalanine metabolism in Mycoplasma fermentans (strain JER)
Subsystem of Path2Models BMID000000141146, a genome-scale metabolic model of Mycoplasma fermentans (strain JER). It holds 2 reactions and 1 gene.
The model assigns no subsystems; reactions are grouped by the KEGG pathway of their KEGG reaction, so a group may be only a fragment of its pathway. Arrows are two-way because the pipeline did not curate directions.

reaction | equation | compartment | EC | gene rule | PMID
MNXR353_i: acetaldehyde:NAD+ oxidoreductase (CoA-acetylating) | H(+) + NADH(2-) + acetyl-CoA(4-) <=> CoA + acetaldehyde + NAD(+) | intracellular | 1.2.1.10 | - | -
MNXR15084_i: Phenylethylalcohol:NAD+ oxidoreductase | H(+) + NADH(2-) + phenylacetaldehyde <=> 2-phenylethanol + NAD(+) | intracellular | 1.1.1.1, 1.1.1.90 | MetaCyc_GI6C_611_MONOMER | -